A KEGG organism pathway
Organism: Burkholderia mallei 2000031063 (Prokaryotes > Bacteria > Betaproteobacteria > Burkholderia)
Derived from the reference map by orthology, which does not show that the pathway is active here.

Reaction sequence 1 (genes listed for only part of it)
(1) D-Glyceraldehyde 3-phosphate + Pyruvate <=> 1-Deoxy-D-xylulose 5-phosphate. Pyruvate + D-Glyceraldehyde 3-phosphate <=> 1-Deoxy-D-xylulose 5-phosphate + CO2 (R05636, EC 2.2.1.7). Catalysed by 1-deoxy-D-xylulose-5-phosphate synthase: DM57_13820.
(2) 1-Deoxy-D-xylulose 5-phosphate => 2-C-Methyl-D-erythritol 4-phosphate. 2-C-Methyl-D-erythritol 4-phosphate + NADP+ <=> 1-Deoxy-D-xylulose 5-phosphate + NADPH + H+ (R05688, EC 1.1.1.267). Catalysed by 1-deoxy-D-xylulose-5-phosphate reductoisomerase: DM57_376.
(3) 2-C-Methyl-D-erythritol 4-phosphate => 4-(Cytidine 5'-diphospho)-2-C-methyl-D-erythritol. 2-C-Methyl-D-erythritol 4-phosphate + CTP <=> 4-(Cytidine 5'-diphospho)-2-C-methyl-D-erythritol + Diphosphate (R05633, EC 2.7.7.60). Catalysed by 2-C-methyl-D-erythritol 4-phosphate cytidylyltransferase: DM57_318.
(4) 4-(Cytidine 5'-diphospho)-2-C-methyl-D-erythritol => 2-Phospho-4-(cytidine 5'-diphospho)-2-C-methyl-D-erythritol. 4-(Cytidine 5'-diphospho)-2-C-methyl-D-erythritol + ATP <=> 2-Phospho-4-(cytidine 5'-diphospho)-2-C-methyl-D-erythritol + ADP (R05634, EC 2.7.1.148). Catalysed by 4-diphosphocytidyl-2-C-methyl-D-erythritol kinase: ipk (DM57_1776).
(5) 2-Phospho-4-(cytidine 5'-diphospho)-2-C-methyl-D-erythritol => 2-C-Methyl-D-erythritol 2,4-cyclodiphosphate. 2-Phospho-4-(cytidine 5'-diphospho)-2-C-methyl-D-erythritol <=> 2-C-Methyl-D-erythritol 2,4-cyclodiphosphate + CMP (R05637, EC 4.6.1.12). Catalysed by 2-C-methyl-D-erythritol 2,4-cyclodiphosphate synthase: DM57_317.
(6) 2-C-Methyl-D-erythritol 2,4-cyclodiphosphate => 1-Hydroxy-2-methyl-2-butenyl 4-diphosphate. 2-C-Methyl-D-erythritol 2,4-cyclodiphosphate + 2 Reduced ferredoxin <=> 1-Hydroxy-2-methyl-2-butenyl 4-diphosphate + H2O + 2 Oxidized ferredoxin (R08689, EC 1.17.7.1). Catalysed by (E)-4-hydroxy-3-methylbut-2-enyl-diphosphate synthase: ispG (DM57_3064). Alternatively: 1-Hydroxy-2-methyl-2-butenyl 4-diphosphate + H2O + Oxidized flavodoxin <=> 2-C-Methyl-D-erythritol 2,4-cyclodiphosphate + Reduced flavodoxin (R10859, EC 1.17.7.3). Catalysed by (E)-4-hydroxy-3-methylbut-2-enyl-diphosphate synthase: ispG.
(7) 1-Hydroxy-2-methyl-2-butenyl 4-diphosphate => Isopentenyl diphosphate. 1-Hydroxy-2-methyl-2-butenyl 4-diphosphate + 2 Reduced ferredoxin + 2 H+ <=> Isopentenyl diphosphate + 2 Oxidized ferredoxin + H2O (R05884, EC 1.17.7.4). Catalysed by 4-hydroxy-3-methylbut-2-en-1-yl diphosphate reductase: DM57_06260, ispH (DM57_1006).
(8) Isopentenyl diphosphate <=> Dimethylallyl diphosphate. Reaction R01123. No gene is listed for this step.

Reaction sequence 2 (genes listed for only part of it)
(1) Dimethylallyl diphosphate + Isopentenyl diphosphate => Geranyl diphosphate. Dimethylallyl diphosphate + Isopentenyl diphosphate <=> Diphosphate + Geranyl diphosphate (R01658, EC 2.5.1.1). Catalysed by farnesyl diphosphate synthase: DM57_13825.
(2) Geranyl diphosphate + Isopentenyl diphosphate => trans,trans-Farnesyl diphosphate. Geranyl diphosphate + Isopentenyl diphosphate <=> Diphosphate + trans,trans-Farnesyl diphosphate (R02003, EC 2.5.1.10). Catalysed by farnesyl diphosphate synthase: DM57_13825.
(3) trans,trans-Farnesyl diphosphate + Isopentenyl diphosphate => Geranylgeranyl diphosphate. Reaction R02061. No gene is listed for this step.

Further reactions
- Acetyl-CoA <=> Acetoacetyl-CoA. 2 Acetyl-CoA <=> CoA + Acetoacetyl-CoA (R00238, EC 2.3.1.16, 2.3.1.9). Catalysed by acetyl-CoA C-acetyltransferase: DM57_2115, DM57_3086, DM57_3091; acetyl-CoA acyltransferase: DM57_271.
- trans-Anhydromevalonate 5-phosphate => Isopentenyl phosphate. trans-Anhydromevalonate 5-phosphate <=> Isopentenyl phosphate + CO2 (R12895, EC 4.1.1.126). Catalysed by flavin prenyltransferase: DM57_13015.
- 1-Hydroxy-2-methyl-2-butenyl 4-diphosphate => Dimethylallyl diphosphate. Dimethylallyl diphosphate + 2 Oxidized ferredoxin + H2O <=> 1-Hydroxy-2-methyl-2-butenyl 4-diphosphate + 2 Reduced ferredoxin + 2 H+ (R08210, EC 1.17.7.4). Catalysed by 4-hydroxy-3-methylbut-2-en-1-yl diphosphate reductase: DM57_06260, ispH.
- trans,trans-Farnesyl diphosphate => di-trans,poly-cis-Undecaprenyl diphosphate. trans,trans-Farnesyl diphosphate + 8 Isopentenyl diphosphate <=> di-trans,poly-cis-Undecaprenyl diphosphate + 8 Diphosphate (R06447, EC 2.5.1.31). Catalysed by undecaprenyl diphosphate synthase: DM57_378.
- trans,trans-Farnesyl diphosphate => all-trans-Octaprenyl diphosphate. trans,trans-Farnesyl diphosphate + 5 Isopentenyl diphosphate <=> all-trans-Octaprenyl diphosphate + 5 Diphosphate (R09248, EC 2.5.1.90). Catalysed by octaprenyl-diphosphate synthase: DM57_1295.
- S-Farnesyl protein => Protein C-terminal S-farnesyl-L-cysteine. S-Farnesyl protein + H2O <=> Protein C-terminal S-farnesyl-L-cysteine + Peptide (R09845, EC 3.4.24.84). Catalysed by STE24 endopeptidase: DM57_2419.

Name of this pathway: Terpenoid backbone biosynthesis - Burkholderia mallei 2000031063
KEGG pathway bmai00900
Class: Metabolism > Metabolism of terpenoids and polyketides

Terpenoids, also known as isoprenoids, are a large class of natural products consisting of isoprene (C5) units. There are two biosynthetic pathways, the mevalonate pathway and the non-mevalonate pathway or the MEP/DOXP pathway, for the terpenoid building blocks: isopentenyl diphosphate (IPP) and dimethylallyl diphosphate (DMAPP). The action of prenyltransferases then generates higher-order building blocks: geranyl diphosphate (GPP), farsenyl diphosphate (FPP), and geranylgeranyl diphosphate (GGPP), which are the precursors of monoterpenoids (C10), sesquiterpenoids (C15), and diterpenoids (C20), respectively. Condensation of these building blocks gives rise to the precursors of sterols (C30) and carotenoids (C40). The MEP/DOXP pathway is absent in higher animals and fungi, but in green plants the MEP/DOXP and mevalonate pathways co-exist in separate cellular compartments. The MEP/DOXP pathway, operating in the plastids, is responsible for the formation of essential oil monoterpenes and linalyl acetate, some sesquiterpenes, diterpenes, and carotenoids and phytol. The mevalonate pathway, operating in the cytosol, gives rise to triterpenes, sterols, and most sesquiterpenes.
